Galactose metabolism in Saccharomyces cerevisiae S288C
Subsystem of The Consensus Genome-Scale Metabolic Model of Yeast (SysBioChalmers/yeast-GEM), a genome-scale metabolic model of Saccharomyces cerevisiae S288C. It holds 10 reactions and 6 genes.

1. ATP:alpha-D-galactose 1-phosphotransferase
   ATP + alpha-D-Galactose => ADP + alpha-D-galactose 1-phosphate + H+  (cytoplasm)
   Genes: GAL3
   KEGG R01092; MetaNetX MNXR99985
   Note: added after new annotation (PR #142)

2. galactose-1-phosphate uridylyltransferase, EC 2.7.7.12
   alpha-D-galactose 1-phosphate + H+ + UTP => diphosphate + UDP-D-galactose  (cytoplasm)
   Genes: GAL7
   KEGG R00502; MetaNetX MNXR100014

3. UDPglucose 4-epimerase, EC 5.1.3.2, 5.1.3.3
   UDP-D-glucose <=> UDP-D-galactose  (cytoplasm)
   Genes: GAL10
   KEGG R00291; MetaNetX MNXR143428
   Note: MetaNetX ID curated (PR #220) | KEGG ID curated (PR #220)

4. UDPglucose--hexose-1-phosphate uridylyltransferase, EC 2.7.7.12
   alpha-D-galactose 1-phosphate + UDP-D-glucose <=> D-glucose 1-phosphate + UDP-D-galactose  (cytoplasm)
   Genes: GAL7
   KEGG R00955; MetaNetX MNXR143436
   Note: MetaNetX ID curated (PR #220)

5. UTP-glucose-1-phosphate uridylyltransferase, EC 2.7.7.9
   D-glucose 1-phosphate + H+ + UTP <=> diphosphate + UDP-D-glucose  (cytoplasm)
   Genes: YHL012W or UGP1
   Evidence: PMID 7588797
   KEGG R00289; MetaNetX MNXR143121
   Note: MetaNetX ID curated (PR #220)

6. ATP:D-tagatose 6-phosphotransferase, EC 2.7.1.101
   ATP + D-tagatose => ADP + H+ + D-tagatofuranose 6-phosphate  (cytoplasm)
   KEGG R02927; MetaNetX MNXR107830
   Note: added after the Biolog update (PR #149); seed:rxn02094;D-tagatose_C Source

7. D-tagatose 6-phosphate 4-epimerase
   D-tagatofuranose 6-phosphate <=> D-fructose 6-phosphate  (cytoplasm)
   Note: added after the Biolog update (PR #149); D-tagatose_C Source

8. a-galactosidase (stachyose), EC 3.2.1.22
   H2O + stachyose => D-galactose + raffinose  (cytoplasm)
   KEGG R03634; MetaNetX MNXR100010
   Note: metabolites observed in metabolomics data (PR #156)

9. galactokinase, EC 2.7.1.6
   ATP + D-galactose => ADP + alpha-D-galactose 1-phosphate + H+  (cytoplasm)
   Genes: GAL1
   KEGG R01092; MetaNetX MNXR99985

10. stachyose synthase, EC 2.4.1.-
   sucrose + stachyose => 2 raffinose  (cytoplasm)
   MetaNetX MNXR122225
   Note: metabolites observed in metabolomics data (PR #156)